Lipopolysaccharide biosynthesis in an organism or community that the file does not name
Subsystem of Opt208964_1_SEED_model (binfalse/BiVeS-SBML), a genome-scale metabolic model of an organism or community that the file does not name. It holds 18 reactions and 15 genes.
The model file names no subsystems; reactions are grouped by the subsystem or pathway that their identifiers have in BiGG, VMH, KEGG or MetaCyc, so a group may be only a fragment of its pathway.

- Sedoheptulose7-phosphate ⇌ D-Glycero-D-manno-heptose7-phosphate in the cytosol. sedoheptulose 7-phosphate isomerase (EC 5.-.-.-), encoded by 0000000.0.peg.4425.
- ATP + D-Glycero-D-manno-heptose7-phosphate ⇌ D-Glycero-D-manno-heptose1-7-bisphosphate + ADP in the cytosol. D-glycero-D-manno-heptose 7-phosphate kinase (EC 2.7.-.-), encoded by 0000000.0.peg.4993.
- H2O + D-Glycero-D-manno-heptose1-7-bisphosphate → H+ + Phosphate + D-Glycero-D-manno-heptose1-phosphate in the cytosol. D-glycero-D-manno-heptose 1,7-bisphosphate phosphatase (EC 3.1.-.-), encoded by 0000000.0.peg.0.
- ATP + D-Glycero-D-manno-heptose1-phosphate ⇌ ADP-D-glycero-D-manno-heptose + PPi in the cytosol. D-glycero-D-manno-hepose 1-phosphate adenyltransferase (EC 2.7.-.-), encoded by 0000000.0.peg.4993.
- ADP-D-glycero-D-manno-heptose ⇌ ADP-L-glycero-D-manno-heptose in the cytosol. ADP-D-glycero-D-manno-heptose 6-epimerase (EC 5.1.3.20), encoded by 0000000.0.peg.3337.
- H2O + Phosphoenolpyruvate + D-Arabinose5-phosphate → H+ + Phosphate + 3-Deoxy-D-manno-octulosonate8-phosphate in the cytosol. 2-Dehydro-3-deoxy-D-octonate-8-phosphate_c (EC 2.5.1.55), encoded by 0000000.0.peg.3636.
- H2O + 3-Deoxy-D-manno-octulosonate8-phosphate → H+ + Phosphate + KDO in the cytosol. 3-Deoxy-D-manno-octulosonate-8-phosphate 8-phosphohydrolase (EC 3.1.3.45), encoded by 0000000.0.peg.4458.
- KDO + CTP → PPi + CMP-KDO in the cytosol. CTP:3-deoxy-D-manno-octulosonate cytidylyltransferase (EC 2.7.7.38), encoded by 0000000.0.peg.2979.
- Lipid IV(A) + CMP-KDO ⇌ KDO-lipid IV(A) + CMP in the cytosol. 3-deoxy-D-manno-octulosonic acid transferase (EC 2.-.-.-), encoded by 0000000.0.peg.4985.
- KDO-lipid IV(A) + CMP-KDO ⇌ kdo2-lipid iva + CMP in the cytosol. 3-deoxy-D-manno-octulosonic acid transferase (EC 2.-.-.-), encoded by 0000000.0.peg.4985.
- Dodecanoyl-ACP + kdo2-lipid iva → ACP + Lauroyl-KDO2-lipid IV(A) in the cytosol. Endotoxin Synthesis (lauroyl transferase) (EC 2.3.1.-), encoded by 0000000.0.peg.0.
- Lauroyl-KDO2-lipid IV(A) + Myristoyl-ACP → kdo2-lipid a + ACP in the cytosol. Endotoxin Synthesis (myristoyl transferase) (EC 2.3.1.-), encoded by 0000000.0.peg.3242.
- HMA + UDP-N-acetylglucosamine → ACP + UDP-3-O-(beta-hydroxymyristoyl)-N-acetylglucosamine in the cytosol. (R)-3-Hydroxytetradecanoly-[acyl-carrier-protein]:UDP-N-acetyl- (EC 2.3.1.129), encoded by 0000000.0.peg.3644.
- H2O + UDP-3-O-(beta-hydroxymyristoyl)-N-acetylglucosamine ⇌ UDP-3-O-(beta-hydroxymyristoyl)-D-glucosamine + Acetate in the cytosol. UDP-3-O-acetylglucosamine deacetylase (EC 3.5.1.-), encoded by 0000000.0.peg.4406.
- HMA + UDP-3-O-(beta-hydroxymyristoyl)-D-glucosamine → ACP + H+ + UDP-2,3-bis(3-hydroxytetradecanoyl)glucosamine in the cytosol. UDP-3-O-(3-hydroxymyristoyl)glucosamine acyltransferase (EC 2.3.1.-), encoded by 0000000.0.peg.3646.
- H2O + UDP-2,3-bis(3-hydroxytetradecanoyl)glucosamine → UMP + Lipid X in the cytosol. UDP-2,3-bis(3-hydroxytetradecanoyl)glucosamine diphosphatase (EC 3.6.1.-), encoded by 0000000.0.peg.1793.
- Lipid X + UDP-2,3-bis(3-hydroxytetradecanoyl)glucosamine ⇌ UDP + Lipid A disaccharide in the cytosol. UDP-2,3-bis(3-hydroxytetradecanoyl)-beta-D-glucosamine:2,3-bis-(3- (EC 2.4.1.182), encoded by 0000000.0.peg.3643.
- ATP + Lipid A disaccharide ⇌ Lipid IV(A) + ADP in the cytosol. ATP:2,3,2',3'-tetrakis(3-hydroxytetradecanoyl)-D-glucosaminyl-beta- (EC 2.7.1.130), encoded by 0000000.0.peg.2981.